ec042 (PaulineGHG/aucomana): L-isoleucine biosynthesis V
Organism: an organism or community that the file does not name
3 reactions and 3 genes.

reaction | equation | compartment | EC | gene rule | PMID
branched-chain amino-acid aminotransferase | L-isoleucine + 2-oxoglutarate ⇌ L-glutamate + (3S)-3-methyl-2-oxopentanoate | cytosol | - | EC042_4148 | -
RXN-19503 | (3S)-3-methyl-2-oxopentanoate + CoA + 2 an oxidized ferredoxin [iron-sulfur] cluster ⇌ (2S)-2-methylbutanoyl-CoA + CO2 + 2 a reduced ferredoxin [iron-sulfur] cluster + H+ | cytosol | - | EC042_2449 | -
acetyl-coenzyme A synthetase | ATP + 2-methylbutanoate + CoA → diphosphate + AMP + (2S)-2-methylbutanoyl-CoA | cytosol | - | EC042_4440 | -